A KEGG organism pathway
Organism: Bifidobacterium catenulatum DSM 16992 = JCM 1194 = LMG 11043 (Prokaryotes > Bacteria > Actinomycetota > Bifidobacterium)
Genes are placed on KEGG's reference pathway by orthology. The organism may not use every step.

[Reaction sequence 1]
1. L-Aspartate => Iminoaspartate. L-Aspartate + Oxygen <=> Iminoaspartate + Hydrogen peroxide (R00481, EC 1.4.3.16). Catalysed by L-aspartate oxidase: BBCT_1180.
2. Iminoaspartate => Quinolinate. Quinolinate + 2 H2O + Orthophosphate <=> Iminoaspartate + Glycerone phosphate (R04292, EC 2.5.1.72). Catalysed by quinolinate synthase: BBCT_1181.
3. Quinolinate => Nicotinate D-ribonucleotide. Nicotinate D-ribonucleotide + Diphosphate + CO2 <=> Quinolinate + 5-Phospho-alpha-D-ribose 1-diphosphate (R03348, EC 2.4.2.19). Catalysed by nicotinate-nucleotide pyrophosphorylase (carboxylating): BBCT_1179.
4. Nicotinate D-ribonucleotide <=> Deamino-NAD+. ATP + Nicotinate D-ribonucleotide <=> Diphosphate + Deamino-NAD+ (R03005, EC 2.7.7.18). Catalysed by nicotinate-nucleotide adenylyltransferase: BBCT_0999.
5. Deamino-NAD+ => NAD+. ATP + Deamino-NAD+ + L-Glutamine + H2O <=> AMP + Diphosphate + NAD+ + L-Glutamate (R00257, EC 6.3.5.1). Catalysed by NAD+ synthase (glutamine-hydrolysing): BBCT_1101.

[Further reactions]
  Nicotinate D-ribonucleotide <=> Nicotinate. Nicotinate D-ribonucleotide + Diphosphate + ADP + Orthophosphate <=> Nicotinate + 5-Phospho-alpha-D-ribose 1-diphosphate + ATP + H2O + H+ (R01724, EC 6.3.4.21). Catalysed by nicotinate phosphoribosyltransferase: BBCT_0210.
  Nicotinate D-ribonucleotide => Nicotinate D-ribonucleoside. Nicotinate D-ribonucleotide + H2O <=> Nicotinate D-ribonucleoside + Orthophosphate (R03346, EC 3.1.3.5). Catalysed by 5'-nucleotidase: BBCT_1700.
  Deamino-NAD+ => Nicotinate D-ribonucleotide. Deamino-NAD+ + H2O <=> AMP + Nicotinate D-ribonucleotide (R03004, EC 3.6.1.22). Catalysed by NAD+ diphosphatase: BBCT_1374.
  Nicotinamide => Nicotinate. Nicotinamide + H2O <=> Nicotinate + Ammonia (R01268, EC 3.5.1.19). Catalysed by nicotinamidase/pyrazinamidase: BBCT_0917.
  NAD+ => Nicotinamide D-ribonucleotide. NAD+ + H2O <=> AMP + Nicotinamide D-ribonucleotide (R00103, EC 3.6.1.22). Catalysed by NAD+ diphosphatase: BBCT_1374.
  Nicotinamide D-ribonucleotide <=> NAD+. ATP + Nicotinamide D-ribonucleotide <=> Diphosphate + NAD+ (R00137, EC 2.7.7.18). Catalysed by nicotinate-nucleotide adenylyltransferase: BBCT_0999.
  NAD+ => NADP+. ATP + NAD+ <=> ADP + NADP+ (R00104, EC 2.7.1.23). Catalysed by NAD+ kinase: BBCT_1022.
  NAD+ => Nicotinamide. NAD+ + Histone N6-acetyl-L-lysine + H2O <=> Nicotinamide + Histone-L-lysine + O-Acetyl-ADP-ribose + H+ (R10633, EC 2.3.1.286). Catalysed by NAD-dependent protein deacetylase/lipoamidase: BBCT_1636.
  NAD+ => Nicotinamide. NAD+ + Protein N6-acetyl-L-lysine + H2O <=> Nicotinamide + Protein lysine + O-Acetyl-ADP-ribose + H+ (R10634, EC 2.3.1.286). Catalysed by NAD-dependent protein deacetylase/lipoamidase: BBCT_1636.
  NAD+ <=> NADP+. NADPH + NAD+ + H+ <=> NADP+ + NADH + H+ (R13176, EC 7.1.1.1). Catalysed by proton-translocating NAD(P)+ transhydrogenase subunit alpha: BBCT_0773, BBCT_0772; proton-translocating NAD(P)+ transhydrogenase subunit beta: BBCT_0774.
  Nicotinamide D-ribonucleotide => Nicotinate D-ribonucleotide. Nicotinamide D-ribonucleotide + H2O <=> Nicotinate D-ribonucleotide + Ammonia (R02322, EC 3.5.1.42). Catalysed by nicotinamide-nucleotide amidase: BBCT_1145.
  Nicotinamide D-ribonucleotide => Nicotinamide-beta-riboside. Nicotinamide D-ribonucleotide + H2O <=> Nicotinamide-beta-riboside + Orthophosphate (R02323, EC 3.1.3.5). Catalysed by 5'-nucleotidase: BBCT_1700.

[Compounds on the reference map, across all species]
NAD+; NADP+; Pyruvate; Succinate; L-Aspartate; Glycerone phosphate; Fumarate; Nicotinamide; Propanoate; Succinate semialdehyde; Nicotinate; 4-Aminobutanoate; Nicotinamide D-ribonucleotide; Nicotine; Deamino-NAD+; 2,3-Dimethylmaleate; 6-Hydroxynicotinate; (S)-6-Hydroxynicotine; 2,5-Dihydroxypyridine; Nicotinate D-ribonucleotide; 6-Hydroxypseudooxynicotine; Maleic acid; Maleamate; Methylitaconate; 1-Methylnicotinamide; 2-Methyleneglutarate; (R)-6-Hydroxynicotine; 2,6-Dihydroxypyridine; Nicotinamide-beta-riboside; 2,3,6-Trihydroxypyridine; (2R,3S)-2,3-Dimethylmalate; Quinolinate; 6-Oxo-1,4,5,6-tetrahydronicotinate; Nicotinurate; Iminoaspartate; Nicotinate D-ribonucleoside; N1-Methyl-2-pyridone-5-carboxamide; N1-Methyl-4-pyridone-5-carboxamide; 1-Methylpyrrolinium; 2,6-Dihydroxynicotinate; 2,6-Dihydroxypseudooxynicotine; 4-Methylaminobutyrate; 2,6-Dihydroxy-N-methylmyosmine; Blue pigment; 2-Formylglutarate; (R)-Nicotine; (S)-2-(Hydroxymethyl)glutarate; N-Formylmaleamic acid; 4-Oxo-1-(3-pyridyl)-1-butanone; 3-Succinoylpyridine; 6-Hydroxy-3-succinoylpyridine; Pseudooxynicotine; 3,3'-Bipyridine-2,2',5,5',6,6'-hexol; 5-(N-Methyl-4,5-dihydro-1H-pyrrol-2-yl)pyridin-2-ol; N-Methylmyosmine

Name of this pathway: Nicotinate and nicotinamide metabolism - Bifidobacterium catenulatum DSM 16992 = JCM 1194 = LMG 11043
KEGG pathway bcat00760
Class: Metabolism > Metabolism of cofactors and vitamins

[Modules complete in this genome]
  NAD biosynthesis, aspartate => quinolinate => NAD (M00115)

[Related pathways]
  Citrate cycle (TCA cycle); Alanine, aspartate and glutamate metabolism; Pyruvate metabolism; C5-Branched dibasic acid metabolism
